Organism: Pseudomonas aeruginosa
Category: Metabolite Pathway / Metabolic
Propagated by homology from SMP0001949

## Description
Phospholipids are membrane components in P. aeruginosa. All phospholipids contain sn-glycerol-3-phosphate esterified with fatty acids at the sn-1 and sn-2 positions. The reaction starts from a glycerone phosphate (dihydroxyacetone phosphate) produced in glycolysis. The glycerone phosphate is transformed into an sn-glycerol 3-phosphate (glycerol 3 phosphate) by NADPH-driven glycerol-3-phosphate dehydrogenase. sn-Glycerol 3-phosphate is transformed to a 1-acyl-sn-glycerol 3-phosphate (lysophosphatidic acid). This can be achieved by an sn-glycerol-3-phosphate acyltransferase that interacts either with a long-chain acyl-CoA or with an acyl-[acp]. The 1-acyl-sn-glycerol 3-phosphate is transformed into a 1,2-diacyl-sn-glycerol 3-phosphate (phosphatidic acid) through a 1-acylglycerol-3-phosphate O-acyltransferase. This compound is then converted into a CPD-diacylglycerol through a CTP phosphatidate cytididyltransferase. CPD-diacylglycerol can be transformed either into an L-1-phosphatidylserine or an L-1-phosphatidylglycerol-phosphate through a phosphatidylserine synthase or a phosphatidylglycerophosphate synthase, respectively. The L-1-phosphatidylserine transforms into L-1-phosphatidylethanolamine through a phosphatidylserine decarboxylase. On the other hand, L-1-phosphatidylglycerol-phosphate gets transformed into an L-1-phosphatidyl-glycerol through a phosphatidylglycerophosphatase. These 2 products combine to produce a cardiolipin and an ethanolamine. The L-1 phosphatidyl-glycerol can also interact with cardiolipin synthase resulting in a glycerol and a cardiolipin.

## Proteins
Cardiolipin synthase A (clsA, B7V5T6); acyl-[acp]; Phosphatidylserine decarboxylase proenzyme (psd, A6VD70); Glycerol-3-phosphate acyltransferase (plsB, B7V2U0)

## Metabolites
3-Hydroxytetradecanoyl-CoA; CDP-DG(14:0(3-OH)/12:0); CL(14:0(3-OH)/12:0/14:0(3-OH)/12:0); Carbon dioxide; Coenzyme A; Cytidine monophosphate; Cytidine triphosphate; Dihydroxyacetone phosphate; Ethanolamine; Glycerol; Glycerol 3-phosphate; Hydrogen Ion; L-Serine; LPA(14:0(3-OH)/0:0); Lauroyl-CoA; NADP; NADPH; PA(14:0(3-OH)/12:0); PE(14:0(3-OH)/12:0); PG(14:0(3-OH)/12:0); PGP(14:0(3-OH)/12:0); PS(14:0(3-OH)/12:0); Phosphate; Pyrophosphate; Water; a holo-[acyl-carrier protein]

## Steps
1. Dihydroxyacetone phosphate + Hydrogen Ion + NADPH => NADP + Glycerol 3-phosphate; catalysed by glycerol-3-phosphate dehydrogenase (aerobic); EC 1.1.1.94
2. 3-Hydroxytetradecanoyl-CoA + Glycerol 3-phosphate => Coenzyme A + LPA(14:0(3-OH)/0:0); catalysed by Glycerol-3-phosphate acyltransferase (plsB)
3. LPA(14:0(3-OH)/0:0) + Lauroyl-CoA => Coenzyme A + PA(14:0(3-OH)/12:0)
4. Cytidine triphosphate + PA(14:0(3-OH)/12:0) + Hydrogen Ion => CDP-DG(14:0(3-OH)/12:0) + Pyrophosphate
5. CDP-DG(14:0(3-OH)/12:0) + L-Serine => Cytidine monophosphate + Hydrogen Ion + PS(14:0(3-OH)/12:0)
6. Hydrogen Ion + PS(14:0(3-OH)/12:0) => PE(14:0(3-OH)/12:0) + Carbon dioxide; catalysed by Phosphatidylserine decarboxylase proenzyme (psd)
7. CDP-DG(14:0(3-OH)/12:0) + Glycerol 3-phosphate => Cytidine monophosphate + Hydrogen Ion + PGP(14:0(3-OH)/12:0); EC 2.7.8.5
8. Water + PGP(14:0(3-OH)/12:0) => PG(14:0(3-OH)/12:0) + Phosphate; catalysed by phosphatidylglycerophosphatase
9. 2 PG(14:0(3-OH)/12:0) => Glycerol + CL(14:0(3-OH)/12:0/14:0(3-OH)/12:0); catalysed by cardiolipin synthase (clsA)
10. PE(14:0(3-OH)/12:0) + PG(14:0(3-OH)/12:0) => Ethanolamine + CL(14:0(3-OH)/12:0/14:0(3-OH)/12:0)
11. LPA(14:0(3-OH)/0:0) + acyl-[acp] => a holo-[acyl-carrier protein] + PA(14:0(3-OH)/12:0); EC 2.3.1.51
12. acyl-[acp] + Glycerol 3-phosphate => a holo-[acyl-carrier protein] + LPA(14:0(3-OH)/0:0); catalysed by Glycerol-3-phosphate acyltransferase (plsB); EC 2.3.1.15

## Linked pathways
Glycolysis and Pyruvate Dehydrogenase (SMP0000807) via Dihydroxyacetone phosphate

## References
PMID 17038190, PMID 28767643, PMID 8654980, PMID 10984043, PMID 19047519

Pathway: Phospholipid Biosynthesis CL(14:0(3-OH)/12:0/14:0(3-OH)/12:0) (SMP0122141, PW123449)